SRR9222194.asm1 (Gibbons-Lab/2021_microbiome_course_data): Lipids
Organism: an organism or community that the file does not name
5 reactions and 6 genes.
The model file names no subsystems; reactions are grouped by the subsystem or pathway that their identifiers have in BiGG, VMH, KEGG or MetaCyc, so a group may be only a fragment of its pathway.

1. Acyl CoA dehydrogenase  2 methylbutnoyl CoA, EC 1.3.99.2
   2 2-Methylbutanoyl-CoA + O2 -> 2 Trans-2-Methylbut-2-enoyl-CoA + 2 H2O  (cytosol)
   Genes: k141_747_97

2. Acyl CoA dehydrogenase  decanoyl CoA, EC 1.3.99.3
   Decanoyl CoA + Nicotinamide adenine dinucleotide <-> Trans-Dec-2-enoyl-CoA + H+ + Nicotinamide adenine dinucleotide - reduced  (cytosol)
   Genes: k141_747_97

3. Acyl CoA dehydrogenase  dodecanoyl CoA
   Dodecanoyl CoA n C120CoA + Nicotinamide adenine dinucleotide <-> H+ + Nicotinamide adenine dinucleotide - reduced + Trans Dodec 2 enoyl CoA  (cytosol)
   Genes: k141_747_97

4. Acyl-CoA dehydrogenase (hexadecanoyl-CoA)
   Nicotinamide adenine dinucleotide + Palmitoyl-CoA (n-C16:0CoA) <-> H+ + Trans-Hexadec-2-enoyl-CoA + Nicotinamide adenine dinucleotide - reduced  (cytosol)
   Genes: k141_747_97

5. B-ketoacyl synthetase (n-C14:0), EC 2.3.1.41
   Acetyl-CoA + 17 H+ + 6 Malonyl CoA + 12 Nicotinamide adenine dinucleotide phosphate - reduced -> 6 CO2 + 7 Coenzyme A + 5 H2O + 12 Nicotinamide adenine dinucleotide phosphate + Tetradecanoate (n-C14:0)  (cytosol)
   Genes: (k141_258_15 and k141_372_5 and k141_422_60 and k141_795_260) or (k141_258_15 and k141_372_5 and k141_392_55 and k141_422_60 and k141_795_260)

Genes: k141_747_97, k141_258_15, k141_372_5, k141_422_60, k141_795_260, k141_392_55